Nucleotide Metabolism in an organism or community that the file does not name
Subsystem of SRR9274648.asm1 (Gibbons-Lab/2021_microbiome_course_data), a genome-scale metabolic model of an organism or community that the file does not name. It holds 13 reactions and 10 genes.
The model file names no subsystems; reactions are grouped by the subsystem or pathway that their identifiers have in BiGG, VMH, KEGG or MetaCyc, so a group may be only a fragment of its pathway.

1. Adenylate kinase (Inorganic triphosphate), EC 2.7.4.3
   AMP + Inorganic triphosphate <-> ADP + Diphosphate  (cytosol)
   Genes: k141_14_233

2. Adenylate kinase (Inorganic triphosphate)
   AMP + Inorganic triphosphate <-> ADP + Diphosphate  (cytosol)
   Genes: k141_14_233

3. NCAIR synthetase and NCAIR mutase
   5-amino-1-(5-phospho-D-ribosyl)imidazole + ATP + Bicarbonate -> 5-amino-1-(5-phospho-D-ribosyl)imidazole-4-carboxylate + ADP + H+ + Phosphate  (cytosol)
   Genes: k141_14_40 and k141_14_41

4. Aspartate carbamoyltransferase
   L-Aspartate + Carbamoyl phosphate -> N-Carbamoyl-L-aspartate + H+ + Phosphate  (cytosol)
   Genes: k141_9_54

5. CTP synthase  NH3, EC 6.3.4.2
   ATP + Ammonium + UTP -> ADP + CTP + 2 H+ + Phosphate  (cytosol)
   Genes: k141_9_107

6. Cytidylate kinase (dCMP,dGTP)
   Cytidine + DGTP <-> CMP + DGDP + H+  (cytosol)

7. Dihydoorotic acid dehydrogenase NAD
   (S)-Dihydroorotate + NAD+ -> H+ + NADH + Orotate  (cytosol)
   Genes: k141_9_49

8. Deoxyuridine kinase (ATP:Deoxyuridine)
   ATP + Deoxyuridine -> ADP + DUMP + H+  (cytosol)

9. Glutamyl-tRNA synthetase
   ATP + L-Glutamate + TRNA (Glu) -> AMP + L-Glutamyl-tRNA(Glu) + Diphosphate  (cytosol)
   Genes: k141_11_26

10. 5-Methylcytosine aminohydrolase, EC 3.5.4.1
   5-Methylcytosine + H2O + H+ -> Ammonium + Thymine  (cytosol)
   Genes: k141_23_9

11. NAD kinase dTTP
   DTTP + NAD+ <-> DTDP + NADP+ + H+  (cytosol)
   Genes: k141_31_22

12. Purine-nucleoside phosphorylase (Adenosine)
   Adenosine + Phosphate <-> Adenine + Alpha-D-Ribose 1-phosphate  (cytosol)

13. ITP cytidine 5'-phosphotransferase
   Cytidine + ITP -> CMP + IDP + H+  (cytosol)
   Genes: k141_30_78